A KEGG organism pathway
Organism: Streptomyces sp. MOE7 (Prokaryotes > Bacteria > Actinomycetota > Streptomyces) (part 2 of 9)
Genes are placed on KEGG's reference pathway by orthology. The organism may not use every step.

## Reaction sequence 10
Step 5: 2-Phospho-4-(cytidine 5'-diphospho)-2-C-methyl-D-erythritol <=> 2-C-Methyl-D-erythritol 2,4-cyclodiphosphate. 2-Phospho-4-(cytidine 5'-diphospho)-2-C-methyl-D-erythritol <=> 2-C-Methyl-D-erythritol 2,4-cyclodiphosphate + CMP (R05637, EC 4.6.1.12). Catalysed by 2-C-methyl-D-erythritol 2,4-cyclodiphosphate synthase: STRMOE7_22870.
Step 6: 2-C-Methyl-D-erythritol 2,4-cyclodiphosphate <=> 1-Hydroxy-2-methyl-2-butenyl 4-diphosphate. 2-C-Methyl-D-erythritol 2,4-cyclodiphosphate + 2 Reduced ferredoxin <=> 1-Hydroxy-2-methyl-2-butenyl 4-diphosphate + H2O + 2 Oxidized ferredoxin (R08689, EC 1.17.7.1). Catalysed by (E)-4-hydroxy-3-methylbut-2-enyl-diphosphate synthase: STRMOE7_27750. Alternatively: 1-Hydroxy-2-methyl-2-butenyl 4-diphosphate + H2O + Oxidized flavodoxin <=> 2-C-Methyl-D-erythritol 2,4-cyclodiphosphate + Reduced flavodoxin (R10859, EC 1.17.7.3). Catalysed by (E)-4-hydroxy-3-methylbut-2-enyl-diphosphate synthase: STRMOE7_27750.
Step 7: 1-Hydroxy-2-methyl-2-butenyl 4-diphosphate <=> Isopentenyl diphosphate. 1-Hydroxy-2-methyl-2-butenyl 4-diphosphate + 2 Reduced ferredoxin + 2 H+ <=> Isopentenyl diphosphate + 2 Oxidized ferredoxin + H2O (R05884, EC 1.17.7.4). Catalysed by 4-hydroxy-3-methylbut-2-en-1-yl diphosphate reductase: STRMOE7_24995.
Step 8: Isopentenyl diphosphate <=> Dimethylallyl diphosphate (R01123, EC 5.3.3.2). Catalysed by isopentenyl-diphosphate Delta-isomerase: STRMOE7_31820.

## Reaction sequence 11
Step 1: L-Glutamyl-tRNA(Glu) <=> (S)-4-Amino-5-oxopentanoate. L-Glutamyl-tRNA(Glu) + NADPH + H+ <=> (S)-4-Amino-5-oxopentanoate + tRNA(Glu) + NADP+ (R04109, EC 1.2.1.70). Catalysed by glutamyl-tRNA reductase: STRMOE7_18355.
Step 2: (S)-4-Amino-5-oxopentanoate <=> 5-Aminolevulinate. 5-Aminolevulinate <=> (S)-4-Amino-5-oxopentanoate (R02272, EC 5.4.3.8). Catalysed by glutamate-1-semialdehyde 2,1-aminomutase: STRMOE7_01645, STRMOE7_18255.
Step 3: 5-Aminolevulinate <=> Porphobilinogen. 2 5-Aminolevulinate <=> Porphobilinogen + 2 H2O (R00036, EC 4.2.1.24). Catalysed by porphobilinogen synthase: STRMOE7_18340.
Step 4: Porphobilinogen <=> Hydroxymethylbilane. 4 Porphobilinogen + H2O <=> Hydroxymethylbilane + 4 Ammonia (R00084, EC 2.5.1.61). Catalysed by hydroxymethylbilane synthase: STRMOE7_01025, STRMOE7_18350.
Step 5: Hydroxymethylbilane <=> Uroporphyrinogen III. Hydroxymethylbilane <=> Uroporphyrinogen III + H2O (R03165, EC 4.2.1.75). Catalysed by uroporphyrinogen-III synthase: STRMOE7_15350; uroporphyrinogen III methyltransferase / synthase: STRMOE7_18345.
Step 6: Uroporphyrinogen III <=> Coproporphyrinogen III. Uroporphyrinogen III <=> Coproporphyrinogen III + 4 CO2 (R03197, EC 4.1.1.37). Catalysed by uroporphyrinogen decarboxylase: STRMOE7_29505.
Step 7: Coproporphyrinogen III <=> Coproporphyrin III. Coproporphyrinogen III + 3 Oxygen <=> Coproporphyrin III + 3 Hydrogen peroxide (R04178, EC 1.3.3.15). Catalysed by protoporphyrinogen/coproporphyrinogen III oxidase: STRMOE7_29530.
Step 8: Coproporphyrin III <=> Fe-coproporphyrin III. Fe-coproporphyrin III + 2 H+ <=> Coproporphyrin III + Fe2+ (R11329, EC 4.99.1.9). Catalysed by protoporphyrin/coproporphyrin ferrochelatase: STRMOE7_28520.
Step 9: Fe-coproporphyrin III <=> Heme. Fe-coproporphyrin III + 2 Hydrogen peroxide <=> Heme + 2 CO2 + 4 H2O (R11522, EC 1.3.98.5). Catalysed by hydrogen peroxide-dependent heme synthase: STRMOE7_29535.

## Reaction sequence 12
Step 1: ADP <=> dADP. dADP + Thioredoxin disulfide + H2O <=> Thioredoxin + ADP (R02017, EC 1.17.4.1). Catalysed by ribonucleoside-diphosphate reductase alpha chain: STRMOE7_25705, STRMOE7_28265; ribonucleoside-diphosphate reductase beta chain: STRMOE7_25700.
Step 2: dADP <=> dATP. ATP + dADP <=> ADP + dATP (R01137, EC 2.7.4.6). Catalysed by nucleoside-diphosphate kinase: STRMOE7_13850.
Step 3: New starting compound: GDP <=> dGDP. dGDP + Thioredoxin disulfide + H2O <=> GDP + Thioredoxin (R02019, EC 1.17.4.1). Catalysed by ribonucleoside-diphosphate reductase alpha chain: STRMOE7_25705, STRMOE7_28265; ribonucleoside-diphosphate reductase beta chain: STRMOE7_25700.
Step 4: dGDP <=> dGTP. ATP + dGDP <=> ADP + dGTP (R01857, EC 2.7.4.6). Catalysed by nucleoside-diphosphate kinase: STRMOE7_13850.
Step 5: New starting compound: CDP <=> dCDP. dCDP + Thioredoxin disulfide + H2O <=> Thioredoxin + CDP (R02024, EC 1.17.4.1). Catalysed by ribonucleoside-diphosphate reductase alpha chain: STRMOE7_25705, STRMOE7_28265; ribonucleoside-diphosphate reductase beta chain: STRMOE7_25700.
Step 6: dCDP <=> dCTP. ATP + dCDP <=> ADP + dCTP (R02326, EC 2.7.4.6). Catalysed by nucleoside-diphosphate kinase: STRMOE7_13850.
Step 7: New starting compound: UDP <=> dUDP. dUDP + Thioredoxin disulfide + H2O <=> Thioredoxin + UDP (R02018, EC 1.17.4.1). Catalysed by ribonucleoside-diphosphate reductase alpha chain: STRMOE7_25705, STRMOE7_28265; ribonucleoside-diphosphate reductase beta chain: STRMOE7_25700.
Step 8: dUDP <=> dUTP. ATP + dUDP <=> ADP + dUTP (R02331, EC 2.7.4.6). Catalysed by nucleoside-diphosphate kinase: STRMOE7_13850.

## Reaction sequence 13
Step 1: L-Glutamyl-tRNA(Glu) <=> (S)-4-Amino-5-oxopentanoate. Reaction R04109 (STRMOE7_18355), as in step 1 of reaction sequence 11.
Step 2: (S)-4-Amino-5-oxopentanoate <=> 5-Aminolevulinate. Reaction R02272 (STRMOE7_01645, STRMOE7_18255), as in step 2 of reaction sequence 11.
Step 3: 5-Aminolevulinate <=> Porphobilinogen. Reaction R00036 (STRMOE7_18340), as in step 3 of reaction sequence 11.
Step 4: Porphobilinogen <=> Hydroxymethylbilane. Reaction R00084 (STRMOE7_01025, STRMOE7_18350), as in step 4 of reaction sequence 11.
Step 5: Hydroxymethylbilane <=> Uroporphyrinogen III. Reaction R03165 (STRMOE7_15350, STRMOE7_18345), as in step 5 of reaction sequence 11.
Step 6: Uroporphyrinogen III <=> Precorrin 2. 2 S-Adenosyl-L-methionine + Uroporphyrinogen III <=> 2 S-Adenosyl-L-homocysteine + Precorrin 2 (R03194, EC 2.1.1.107). Catalysed by uroporphyrin-III C-methyltransferase / precorrin-2 dehydrogenase / sirohydrochlorin ferrochelatase: STRMOE7_08345; uroporphyrinogen III methyltransferase / synthase: STRMOE7_18345.
Step 7: Precorrin 2 <=> Sirohydrochlorin. Precorrin 2 + NAD+ <=> Sirohydrochlorin + NADH + H+ (R03947, EC 1.3.1.76). Catalysed by uroporphyrin-III C-methyltransferase / precorrin-2 dehydrogenase / sirohydrochlorin ferrochelatase: STRMOE7_08345.
Step 8: Sirohydrochlorin <=> Siroheme. Siroheme + 2 H+ <=> Fe2+ + Sirohydrochlorin (R02864, EC 4.99.1.4). Catalysed by uroporphyrin-III C-methyltransferase / precorrin-2 dehydrogenase / sirohydrochlorin ferrochelatase: STRMOE7_08345.

## Reaction sequence 14
Step 1: Xanthine <=> Urate. Xanthine + NAD+ + H2O <=> Urate + NADH + H+ (R02103, EC 1.17.1.4). Catalysed by xanthine dehydrogenase YagR molybdenum-binding subunit: STRMOE7_30015, STRMOE7_33230; xanthine dehydrogenase YagS FAD-binding subunit: STRMOE7_30010, STRMOE7_33225; xanthine dehydrogenase YagT iron-sulfur-binding subunit: STRMOE7_30005, STRMOE7_33220.
Step 2: Urate <=> 5-Hydroxyisourate. Urate + Oxygen + H2O <=> 5-Hydroxyisourate + Hydrogen peroxide (R02106, EC 1.7.3.3). Catalysed by urate oxidase: STRMOE7_30430. Alternatively: Urate + NADH + H+ + Oxygen <=> 5-Hydroxyisourate + NAD+ + H2O (R09514, EC 1.14.13.113). Catalysed by FAD-dependent urate hydroxylase: STRMOE7_17935.
Step 3: 5-Hydroxyisourate <=> 5-Hydroxy-2-oxo-4-ureido-2,5-dihydro-1H-imidazole-5-carboxylate. 5-Hydroxyisourate + H2O <=> 5-Hydroxy-2-oxo-4-ureido-2,5-dihydro-1H-imidazole-5-carboxylate (R06601, EC 3.5.2.17). Catalysed by 5-hydroxyisourate hydrolase: STRMOE7_30425.
Step 4: 5-Hydroxy-2-oxo-4-ureido-2,5-dihydro-1H-imidazole-5-carboxylate <=> (S)-Allantoin. 5-Hydroxy-2-oxo-4-ureido-2,5-dihydro-1H-imidazole-5-carboxylate <=> (S)-Allantoin + CO2 (R06604, EC 4.1.1.97). Catalysed by 2-oxo-4-hydroxy-4-carboxy-5-ureidoimidazoline decarboxylase: STRMOE7_24110, STRMOE7_30420.
Step 5: (S)-Allantoin <=> Allantoate. (S)-Allantoin + H2O <=> Allantoate (R02425, EC 3.5.2.5). Catalysed by allantoinase: STRMOE7_30510.
Step 6: Allantoate <=> Urea. Allantoate + H2O <=> (S)-Ureidoglycolate + Urea (R02422, EC 3.5.3.4). Catalysed by allantoicase: STRMOE7_14010, STRMOE7_30515.

## Reaction sequence 15
Step 1: D-Fructose 6-phosphate <=> D-Glucosamine 6-phosphate. L-Glutamine + D-Fructose 6-phosphate <=> L-Glutamate + D-Glucosamine 6-phosphate (R00768, EC 2.6.1.16). Catalysed by glutamine---fructose-6-phosphate transaminase (isomerizing): STRMOE7_04000, STRMOE7_14495, STRMOE7_17445.
Step 2: D-Glucosamine 6-phosphate <=> alpha-D-Glucosamine 1-phosphate. alpha-D-Glucosamine 1-phosphate <=> D-Glucosamine 6-phosphate (R02060, EC 5.4.2.10). Catalysed by phosphoglucosamine mutase: STRMOE7_17465.
Step 3: alpha-D-Glucosamine 1-phosphate <=> N-Acetyl-alpha-D-glucosamine 1-phosphate. Acetyl-CoA + alpha-D-Glucosamine 1-phosphate <=> CoA + N-Acetyl-alpha-D-glucosamine 1-phosphate (R05332, EC 2.3.1.157). Catalysed by bifunctional UDP-N-acetylglucosamine pyrophosphorylase / glucosamine-1-phosphate N-acetyltransferase: STRMOE7_16220.
Step 4: N-Acetyl-alpha-D-glucosamine 1-phosphate <=> UDP-N-acetyl-alpha-D-glucosamine. UTP + N-Acetyl-alpha-D-glucosamine 1-phosphate <=> Diphosphate + UDP-N-acetyl-alpha-D-glucosamine (R00416, EC 2.7.7.23). Catalysed by bifunctional UDP-N-acetylglucosamine pyrophosphorylase / glucosamine-1-phosphate N-acetyltransferase: STRMOE7_16220.
Step 5: UDP-N-acetyl-alpha-D-glucosamine <=> UDP-N-acetyl-3-(1-carboxyvinyl)-D-glucosamine. Phosphoenolpyruvate + UDP-N-acetyl-alpha-D-glucosamine <=> UDP-N-acetyl-3-(1-carboxyvinyl)-D-glucosamine + Orthophosphate (R00660, EC 2.5.1.7). Catalysed by UDP-N-acetylglucosamine 1-carboxyvinyltransferase: STRMOE7_15310, STRMOE7_28765.
Step 6: UDP-N-acetyl-3-(1-carboxyvinyl)-D-glucosamine <=> UDP-N-acetylmuramate. UDP-N-acetylmuramate + NAD+ <=> UDP-N-acetyl-3-(1-carboxyvinyl)-D-glucosamine + NADH + H+ (R03191, EC 1.3.1.98). Catalysed by UDP-N-acetylmuramate dehydrogenase: STRMOE7_17755. Alternatively: UDP-N-acetylmuramate + NADP+ <=> UDP-N-acetyl-3-(1-carboxyvinyl)-D-glucosamine + NADPH + H+ (R03192, EC 1.3.1.98). Catalysed by UDP-N-acetylmuramate dehydrogenase: STRMOE7_17755.

## Reaction sequence 16
Step 1: L-Glutamate <=> N-Acetyl-L-glutamate. Acetyl-CoA + L-Glutamate <=> CoA + N-Acetyl-L-glutamate (R00259, EC 2.3.1.1). Catalysed by amino-acid N-acetyltransferase: STRMOE7_22105; glutamate N-acetyltransferase / amino-acid N-acetyltransferase: STRMOE7_08460; N-acetylglutamate synthase: STRMOE7_25210.
Step 2: N-Acetyl-L-glutamate <=> N-Acetyl-L-glutamate 5-phosphate. ATP + N-Acetyl-L-glutamate <=> ADP + N-Acetyl-L-glutamate 5-phosphate (R02649, EC 2.7.2.8). Catalysed by acetylglutamate kinase: STRMOE7_08455, STRMOE7_34010.
Step 3: N-Acetyl-L-glutamate 5-phosphate <=> N-Acetyl-L-glutamate 5-semialdehyde. N-Acetyl-L-glutamate 5-semialdehyde + Orthophosphate + NADP+ <=> N-Acetyl-L-glutamate 5-phosphate + NADPH + H+ (R03443, EC 1.2.1.38). Catalysed by N-acetyl-gamma-glutamyl-phosphate reductase: STRMOE7_08465.
Step 4: N-Acetyl-L-glutamate 5-semialdehyde <=> N-Acetylornithine. N-Acetylornithine + 2-Oxoglutarate <=> N-Acetyl-L-glutamate 5-semialdehyde + L-Glutamate (R02283, EC 2.6.1.11). Catalysed by acetylornithine/N-succinyldiaminopimelate aminotransferase: STRMOE7_08450.
Step 5: N-Acetylornithine <=> L-Ornithine. N-Acetylornithine + H2O <=> Acetate + L-Ornithine (R00669, EC 3.5.1.16). Catalysed by acetylornithine deacetylase: STRMOE7_34010. Alternatively: N-Acetylornithine + L-Glutamate <=> L-Ornithine + N-Acetyl-L-glutamate (R02282, EC 2.3.1.35). Catalysed by glutamate N-acetyltransferase / amino-acid N-acetyltransferase: STRMOE7_08460.

## Reaction sequence 17
Step 1: L-Aspartate <=> Iminoaspartate. L-Aspartate + Oxygen <=> Iminoaspartate + Hydrogen peroxide (R00481, EC 1.4.3.16). Catalysed by L-aspartate oxidase: STRMOE7_22075.
Step 2: Iminoaspartate <=> Quinolinate. Quinolinate + 2 H2O + Orthophosphate <=> Iminoaspartate + Glycerone phosphate (R04292, EC 2.5.1.72). Catalysed by quinolinate synthase: STRMOE7_11590.
Step 3: Quinolinate <=> Nicotinate D-ribonucleotide. Nicotinate D-ribonucleotide + Diphosphate + CO2 <=> Quinolinate + 5-Phospho-alpha-D-ribose 1-diphosphate (R03348, EC 2.4.2.19). Catalysed by nicotinate-nucleotide pyrophosphorylase (carboxylating): STRMOE7_22080.
Step 4: Nicotinate D-ribonucleotide <=> Deamino-NAD+. ATP + Nicotinate D-ribonucleotide <=> Diphosphate + Deamino-NAD+ (R03005, EC 2.7.7.18). Catalysed by nicotinate-nucleotide adenylyltransferase: STRMOE7_13735.
Step 5: Deamino-NAD+ <=> NAD+. ATP + Deamino-NAD+ + Ammonia <=> AMP + Diphosphate + NAD+ (R00189, EC 6.3.1.5). Catalysed by NAD+ synthase: STRMOE7_26770. Alternatively: ATP + Deamino-NAD+ + L-Glutamine + H2O <=> AMP + Diphosphate + NAD+ + L-Glutamate (R00257, EC 6.3.5.1). Catalysed by NAD+ synthase (glutamine-hydrolysing): STRMOE7_12060.

## Reaction sequence 18
Step 1: L-Aspartate <=> 4-Phospho-L-aspartate. Reaction R00480 (STRMOE7_21260), as in step 1 of reaction sequence 6.
Step 2: 4-Phospho-L-aspartate <=> L-Aspartate 4-semialdehyde. Reaction R02291 (STRMOE7_13995, STRMOE7_21265), as in step 2 of reaction sequence 6.
Step 3: L-Aspartate 4-semialdehyde <=> L-Homoserine. L-Homoserine + NAD+ <=> L-Aspartate 4-semialdehyde + NADH + H+ (R01773, EC 1.1.1.3). Catalysed by homoserine dehydrogenase: STRMOE7_26230. Alternatively: L-Homoserine + NADP+ <=> L-Aspartate 4-semialdehyde + NADPH + H+ (R01775, EC 1.1.1.3). Catalysed by homoserine dehydrogenase: STRMOE7_26230.
Step 4: L-Homoserine <=> O-Phospho-L-homoserine. ATP + L-Homoserine <=> ADP + O-Phospho-L-homoserine (R01771, EC 2.7.1.39). Catalysed by homoserine kinase: STRMOE7_26240.
Step 5: O-Phospho-L-homoserine <=> L-Threonine. O-Phospho-L-homoserine + H2O <=> L-Threonine + Orthophosphate (R01466, EC 4.2.3.1). Catalysed by threonine synthase: STRMOE7_23100, STRMOE7_26235.

## Reaction sequence 19 (genes listed for only part of it)
Step 1: Geranylgeranyl diphosphate <=> Prephytoene diphosphate. 2 Geranylgeranyl diphosphate <=> Diphosphate + Prephytoene diphosphate (R02065, EC 2.5.1.32). Catalysed by 15-cis-phytoene synthase: STRMOE7_31865, STRMOE7_36145.
Step 2: Prephytoene diphosphate <=> 15-cis-Phytoene. Prephytoene diphosphate <=> Diphosphate + 15-cis-Phytoene (R04218, EC 2.5.1.32). Catalysed by 15-cis-phytoene synthase: STRMOE7_31865, STRMOE7_36145.
Step 3: 15-cis-Phytoene <=> 15,9'-dicis-Phytofluene. Reaction R09653. No gene is listed for this step.
Step 4: 15,9'-dicis-Phytofluene <=> 9,15,9'-tricis-zeta-Carotene. Reaction R09654. No gene is listed for this step.
Step 5: 9,15,9'-tricis-zeta-Carotene <=> 9,9'-dicis-zeta-Carotene. Reaction R09655. No gene is listed for this step.
Step 6: 9,9'-dicis-zeta-Carotene <=> 7,9,9'-tricis-Neurosporene. Reaction R09656. No gene is listed for this step.
Step 7: 7,9,9'-tricis-Neurosporene <=> 7,9,7',9'-tetracis-Lycopene. Reaction R09658. No gene is listed for this step.
Step 8: 7,9,7',9'-tetracis-Lycopene <=> Lycopene. Reaction R07512. No gene is listed for this step.
Step 9: From the product of step 2: 15-cis-Phytoene <=> all-trans-Phytofluene. 15-cis-Phytoene + Acceptor <=> all-trans-Phytofluene + Reduced acceptor (R09692, EC 1.3.99.28, 1.3.99.29, 1.3.99.31). Catalysed by phytoene desaturase: STRMOE7_36150.
Step 10: all-trans-Phytofluene <=> all-trans-zeta-Carotene. all-trans-Phytofluene + Acceptor <=> all-trans-zeta-Carotene + Reduced acceptor (R04787, EC 1.3.99.28, 1.3.99.29, 1.3.99.31). Catalysed by phytoene desaturase: STRMOE7_36150.
Step 11: all-trans-zeta-Carotene <=> all-trans-Neurosporene. all-trans-zeta-Carotene + Reduced acceptor + Oxygen <=> all-trans-Neurosporene + 2 H2O + Acceptor (R04798, EC 1.3.99.26, 1.3.99.28, 1.3.99.31). Catalysed by phytoene desaturase: STRMOE7_36150.
Step 12: all-trans-Neurosporene <=> Lycopene. all-trans-Neurosporene + Reduced acceptor + Oxygen <=> Lycopene + Acceptor + 2 H2O (R04800, EC 1.3.99.26, 1.3.99.31). Catalysed by phytoene desaturase: STRMOE7_36150.

## Reaction sequence 20 (genes listed for only part of it)
Step 1: AMP <=> IMP. Reaction R00181. No gene is listed for this step.
Step 2: IMP <=> Inosine. IMP + H2O <=> Inosine + Orthophosphate (R01126, EC 3.1.3.5). Catalysed by 5'-nucleotidase: STRMOE7_08410; 5'-nucleotidase: STRMOE7_14795; 5'-nucleotidase / UDP-sugar diphosphatase: STRMOE7_28760.
Step 3: From the substrate of step 1: AMP <=> Adenosine. AMP + H2O <=> Adenosine + Orthophosphate (R00183, EC 3.1.3.5). Catalysed by 5'-nucleotidase: STRMOE7_08410; 5'-nucleotidase: STRMOE7_14795; 5'-nucleotidase / UDP-sugar diphosphatase: STRMOE7_28760.
Step 4: Adenosine <=> Inosine. Adenosine + H2O <=> Inosine + Ammonia (R01560, EC 3.5.4.4). Catalysed by adenosine deaminase: STRMOE7_17750, STRMOE7_24290; purine-nucleoside/S-methyl-5'-thioadenosine phosphorylase / adenosine deaminase: STRMOE7_11200.
Step 5: Inosine <=> Hypoxanthine. Inosine + Orthophosphate <=> Hypoxanthine + alpha-D-Ribose 1-phosphate (R01863, EC 2.4.2.1). Catalysed by purine-nucleoside phosphorylase: STRMOE7_24370; purine-nucleoside/S-methyl-5'-thioadenosine phosphorylase / adenosine deaminase: STRMOE7_11200.
Step 6: Hypoxanthine <=> Xanthine. Hypoxanthine + NAD+ + H2O <=> Xanthine + NADH + H+ (R01768, EC 1.17.1.4). Catalysed by xanthine dehydrogenase YagR molybdenum-binding subunit: STRMOE7_30015, STRMOE7_33230; xanthine dehydrogenase YagS FAD-binding subunit: STRMOE7_30010, STRMOE7_33225; xanthine dehydrogenase YagT iron-sulfur-binding subunit: STRMOE7_30005, STRMOE7_33220.
Step 7: Xanthine <=> Urate. Reaction R02103 (STRMOE7_30015, STRMOE7_33230, STRMOE7_30010, STRMOE7_33225, STRMOE7_30005, STRMOE7_33220), as in step 1 of reaction sequence 14.

## Reaction sequence 21
Step 1: Chorismate <=> 3-[(1-Carboxyvinyl)oxy]benzoate. Chorismate <=> 3-[(1-Carboxyvinyl)oxy]benzoate + H2O (R10666, EC 4.2.1.151). Catalysed by chorismate dehydratase: STRMOE7_18085.
Step 2: 3-[(1-Carboxyvinyl)oxy]benzoate <=> 6-Amino-6-deoxyfutalosine. S-Adenosyl-L-methionine + 3-[(1-Carboxyvinyl)oxy]benzoate + H2O <=> 6-Amino-6-deoxyfutalosine + L-Methionine + HCO3- (R10667, EC 2.5.1.120). Catalysed by aminodeoxyfutalosine synthase: STRMOE7_18175.
Step 3: 6-Amino-6-deoxyfutalosine <=> Futalosine. 6-Amino-6-deoxyfutalosine + H2O <=> Futalosine + Ammonia (R10695, EC 3.5.4.40). Catalysed by aminodeoxyfutalosine deaminase: STRMOE7_27670.
Step 4: Futalosine <=> Dehypoxanthine futalosine. Futalosine + H2O <=> Dehypoxanthine futalosine + Hypoxanthine (R08587, EC 3.2.2.26). Catalysed by futalosine hydrolase: STRMOE7_23260.
Step 5: Dehypoxanthine futalosine <=> Cyclic dehypoxanthine futalosine. Dehypoxanthine futalosine + S-Adenosyl-L-methionine <=> Cyclic dehypoxanthine futalosine + 5'-Deoxyadenosine + L-Methionine (R08588, EC 1.21.98.1). Catalysed by cyclic dehypoxanthinyl futalosine synthase: STRMOE7_18070.
Step 6: Cyclic dehypoxanthine futalosine <=> 1,4-Dihydroxy-6-naphthoate. Cyclic dehypoxanthine futalosine <=> 1,4-Dihydroxy-6-naphthoate + Glycerone (R08589, EC 4.1.99.29). Catalysed by 5,8-dihydroxy-2-naphthoate synthase: STRMOE7_23255.

## Reaction sequence 22
Step 1: Ammonia <=> L-Glutamine. ATP + L-Glutamate + Ammonia <=> ADP + Orthophosphate + L-Glutamine (R00253, EC 6.3.1.2). Catalysed by glutamine synthetase: STRMOE7_08680, STRMOE7_11770, STRMOE7_11865, STRMOE7_12025, STRMOE7_32080.
Step 2: L-Glutamine <=> Carbamoyl phosphate. 2 ATP + L-Glutamine + HCO3- + H2O <=> 2 ADP + Orthophosphate + L-Glutamate + Carbamoyl phosphate (R00575, EC 6.3.5.5). Catalysed by carbamoyl-phosphate synthase large subunit: carB (STRMOE7_07965); carbamoyl-phosphate synthase small subunit: STRMOE7_07970.
Step 3: Carbamoyl phosphate <=> L-Citrulline. Carbamoyl phosphate + L-Ornithine <=> Orthophosphate + L-Citrulline (R01398, EC 2.1.3.3). Catalysed by ornithine carbamoyltransferase: STRMOE7_29265.
Step 4: L-Citrulline <=> N-(L-Arginino)succinate. ATP + L-Citrulline + L-Aspartate <=> AMP + Diphosphate + N-(L-Arginino)succinate (R01954, EC 6.3.4.5). Catalysed by argininosuccinate synthase: STRMOE7_00640, STRMOE7_08430.
Step 5: N-(L-Arginino)succinate <=> L-Arginine. N-(L-Arginino)succinate <=> Fumarate + L-Arginine (R01086, EC 4.3.2.1). Catalysed by argininosuccinate lyase: STRMOE7_08425.
Step 6: L-Arginine <=> CO2 + Ammonia. L-Arginine + 2 H2O <=> L-Ornithine + CO2 + 2 Ammonia (R13308, EC 3.5.3.27). Catalysed by arginine dihydrolase: STRMOE7_12210, STRMOE7_21105.

## Reaction sequence 23
Step 1: IMP <=> Xanthosine 5'-phosphate. IMP + NAD+ + H2O <=> Xanthosine 5'-phosphate + NADH + H+ (R01130, EC 1.1.1.205). Catalysed by IMP dehydrogenase: STRMOE7_17315, STRMOE7_17320.
Step 2: Xanthosine 5'-phosphate <=> GMP. ATP + Xanthosine 5'-phosphate + Ammonia <=> AMP + Diphosphate + GMP (R01230, EC 6.3.5.2). Catalysed by GMP synthase (glutamine-hydrolysing): STRMOE7_23590. Alternatively: ATP + Xanthosine 5'-phosphate + L-Glutamine + H2O <=> AMP + Diphosphate + GMP + L-Glutamate (R01231, EC 6.3.5.2). Catalysed by GMP synthase (glutamine-hydrolysing): STRMOE7_23590.
Step 3: GMP <=> GDP. ATP + GMP <=> ADP + GDP (R00332, EC 2.7.4.8). Catalysed by guanylate kinase: STRMOE7_07945.
Step 4: GDP <=> GTP. ATP + GDP <=> ADP + GTP (R00330, EC 2.7.4.6). Catalysed by nucleoside-diphosphate kinase: STRMOE7_13850.

## Reaction sequence 24
Step 1: UMP <=> UDP. ATP + UMP <=> ADP + UDP (R00158, EC 2.7.4.22). Catalysed by uridylate kinase: STRMOE7_27580.
Step 2: UDP <=> UTP. ATP + UDP <=> ADP + UTP (R00156, EC 2.7.4.6). Catalysed by nucleoside-diphosphate kinase: STRMOE7_13850.
Step 3: UTP <=> CTP. ATP + UTP + Ammonia <=> ADP + Orthophosphate + CTP (R00571, EC 6.3.4.2). Catalysed by CTP synthase: STRMOE7_09715. Alternatively: ATP + UTP + L-Glutamine + H2O <=> ADP + Orthophosphate + CTP + L-Glutamate (R00573, EC 6.3.4.2). Catalysed by CTP synthase: STRMOE7_09715.
Step 4: CTP <=> CDP. ATP + CDP <=> ADP + CTP (R00570, EC 2.7.4.6). Catalysed by nucleoside-diphosphate kinase: STRMOE7_13850.

## Reaction sequence 25
Step 1: L-Aspartate <=> 4-Phospho-L-aspartate. Reaction R00480 (STRMOE7_21260), as in step 1 of reaction sequence 6.
Step 2: 4-Phospho-L-aspartate <=> L-Aspartate 4-semialdehyde. Reaction R02291 (STRMOE7_13995, STRMOE7_21265), as in step 2 of reaction sequence 6.
Step 3: L-Aspartate 4-semialdehyde <=> L-2,4-Diaminobutanoate. L-Glutamate + L-Aspartate 4-semialdehyde <=> 2-Oxoglutarate + L-2,4-Diaminobutanoate (R06977, EC 2.6.1.76). Catalysed by diaminobutyrate-2-oxoglutarate transaminase: STRMOE7_10255, STRMOE7_28230.
Step 4: L-2,4-Diaminobutanoate <=> N(gamma)-Acetyldiaminobutyrate. L-2,4-Diaminobutanoate + Acetyl-CoA <=> N(gamma)-Acetyldiaminobutyrate + CoA (R06978, EC 2.3.1.178). Catalysed by L-2,4-diaminobutyric acid acetyltransferase: STRMOE7_10250.
Step 5: N(gamma)-Acetyldiaminobutyrate <=> Ectoine. N(gamma)-Acetyldiaminobutyrate <=> H2O + Ectoine (R06979, EC 4.2.1.108). Catalysed by L-ectoine synthase: ectC (STRMOE7_10260).

## Reaction sequence 26
Step 1: Pantothenate <=> D-4'-Phosphopantothenate. ATP + Pantothenate <=> ADP + D-4'-Phosphopantothenate (R03018, EC 2.7.1.33). Catalysed by type I pantothenate kinase: STRMOE7_17455; type III pantothenate kinase: STRMOE7_22085.
Step 2: D-4'-Phosphopantothenate <=> (R)-4'-Phosphopantothenoyl-L-cysteine. CTP + D-4'-Phosphopantothenate + L-Cysteine <=> CMP + Diphosphate + (R)-4'-Phosphopantothenoyl-L-cysteine (R04231, EC 6.3.2.5). Catalysed by phosphopantothenoylcysteine decarboxylase / phosphopantothenate---cysteine ligase: STRMOE7_07935.
Step 3: (R)-4'-Phosphopantothenoyl-L-cysteine <=> Pantetheine 4'-phosphate. (R)-4'-Phosphopantothenoyl-L-cysteine <=> Pantetheine 4'-phosphate + CO2 (R03269, EC 4.1.1.36). Catalysed by phosphopantothenoylcysteine decarboxylase / phosphopantothenate---cysteine ligase: STRMOE7_07935.
Step 4: Pantetheine 4'-phosphate <=> Dephospho-CoA. ATP + Pantetheine 4'-phosphate <=> Diphosphate + Dephospho-CoA (R03035, EC 2.7.7.3). Catalysed by pantetheine-phosphate adenylyltransferase: STRMOE7_27365.
Step 5: Dephospho-CoA <=> CoA. ATP + Dephospho-CoA <=> ADP + CoA (R00130, EC 2.7.1.24). Catalysed by dephospho-CoA kinase: STRMOE7_10695.

## Reaction sequence 27
Step 1: Pimeloyl-[acyl-carrier protein] <=> 8-Amino-7-oxononanoate. Pimeloyl-[acyl-carrier protein] + L-Alanine <=> 8-Amino-7-oxononanoate + Acyl-carrier protein + CO2 (R10124, EC 2.3.1.47). Catalysed by 8-amino-7-oxononanoate synthase: STRMOE7_33195, STRMOE7_34890.
Step 2: New starting compound: Pimeloyl-CoA <=> 8-Amino-7-oxononanoate. Pimeloyl-CoA + L-Alanine <=> 8-Amino-7-oxononanoate + CoA + CO2 (R03210, EC 2.3.1.47). Catalysed by 8-amino-7-oxononanoate synthase: STRMOE7_33195, STRMOE7_34890.
Step 3: 8-Amino-7-oxononanoate <=> 7,8-Diaminononanoate. S-Adenosyl-L-methionine + 8-Amino-7-oxononanoate <=> S-Adenosyl-4-methylthio-2-oxobutanoate + 7,8-Diaminononanoate (R03231, EC 2.6.1.62). Catalysed by adenosylmethionine---8-amino-7-oxononanoate aminotransferase: STRMOE7_33175, STRMOE7_34880.
Step 4: 7,8-Diaminononanoate <=> Dethiobiotin. ATP + 7,8-Diaminononanoate + CO2 <=> ADP + Orthophosphate + Dethiobiotin (R03182, EC 6.3.3.3). Catalysed by dethiobiotin synthetase: STRMOE7_33180, STRMOE7_34875.
Step 5: Dethiobiotin <=> Biotin. Dethiobiotin + Sulfur donor + 2 S-Adenosyl-L-methionine + 2 e- + 2 H+ <=> Biotin + 2 L-Methionine + 2 5'-Deoxyadenosine (R01078, EC 2.8.1.6). Catalysed by biotin synthase: STRMOE7_33185, STRMOE7_34885.

## Reaction sequence 28
Step 1: Sulfate <=> Adenylyl sulfate. ATP + Sulfate <=> Diphosphate + Adenylyl sulfate (R00529, EC 2.7.7.4). Catalysed by sulfate adenylyltransferase subunit 1: STRMOE7_29810; sulfate adenylyltransferase subunit 2: STRMOE7_29815.
Step 2: Adenylyl sulfate <=> 3'-Phosphoadenylyl sulfate. ATP + Adenylyl sulfate <=> ADP + 3'-Phosphoadenylyl sulfate (R00509, EC 2.7.1.25). Catalysed by adenylylsulfate kinase: STRMOE7_29820.
Step 3: 3'-Phosphoadenylyl sulfate <=> Sulfite. Thioredoxin + 3'-Phosphoadenylyl sulfate <=> Thioredoxin disulfide + Sulfite + Adenosine 3',5'-bisphosphate (R02021, EC 1.8.4.8). Catalysed by phosphoadenosine phosphosulfate reductase: STRMOE7_29825.
Step 4: Sulfite <=> Hydrogen sulfide. Hydrogen sulfide + 3 NADP+ + 3 H2O <=> Sulfite + 3 NADPH + 3 H+ (R00858, EC 1.8.1.2). Catalysed by sulfite reductase (NADPH) flavoprotein alpha-component: STRMOE7_06785. Alternatively: Hydrogen sulfide + 6 Oxidized ferredoxin + 3 H2O <=> Sulfite + 6 Reduced ferredoxin + 6 H+ (R00859, EC 1.8.7.1). Catalysed by sulfite reductase (ferredoxin): STRMOE7_29835.

## Reaction sequence 29
Step 1: D-Fructose 6-phosphate <=> D-Mannose 6-phosphate. D-Mannose 6-phosphate <=> D-Fructose 6-phosphate (R00772, EC 5.3.1.8). Catalysed by mannose-6-phosphate isomerase: STRMOE7_15670.
Step 2: D-Mannose 6-phosphate <=> D-Mannose 1-phosphate (R01818, EC 5.4.2.8). Catalysed by phosphomannomutase: STRMOE7_15685, STRMOE7_24365; mannose-1-phosphate guanylyltransferase / phosphomannomutase: STRMOE7_06255.
Step 3: D-Mannose 1-phosphate <=> GDP-mannose. GTP + D-Mannose 1-phosphate <=> Diphosphate + GDP-mannose (R00885, EC 2.7.7.13). Catalysed by mannose-1-phosphate guanylyltransferase: STRMOE7_15735; mannose-1-phosphate guanylyltransferase / phosphomannomutase: STRMOE7_06255.
Step 4: GDP-mannose <=> GDP-4-dehydro-6-deoxy-D-mannose. GDP-mannose <=> GDP-4-dehydro-6-deoxy-D-mannose + H2O (R00888, EC 4.2.1.47). Catalysed by GDPmannose 4,6-dehydratase: STRMOE7_36080.
Step 5: GDP-4-dehydro-6-deoxy-D-mannose <=> GDP-4-amino-4,6-dideoxy-alpha-D-mannose. GDP-4-amino-4,6-dideoxy-alpha-D-mannose + 2-Oxoglutarate <=> GDP-4-dehydro-6-deoxy-D-mannose + L-Glutamate (R10460, EC 2.6.1.102). Catalysed by perosamine synthetase: STRMOE7_34020.

## Reaction sequence 30
Step 1: L-Glutamate <=> 4-Aminobutanoate. L-Glutamate <=> 4-Aminobutanoate + CO2 (R00261, EC 4.1.1.15). Catalysed by glutamate decarboxylase: STRMOE7_21895.
Step 2: 4-Aminobutanoate <=> Succinate semialdehyde. 4-Aminobutanoate + 2-Oxoglutarate <=> Succinate semialdehyde + L-Glutamate (R01648, EC 2.6.1.19). Catalysed by 4-aminobutyrate aminotransferase: STRMOE7_30935; 4-aminobutyrate aminotransferase / (S)-3-amino-2-methylpropionate transaminase / 5-aminovalerate transaminase: STRMOE7_27715.
Step 3: Succinate semialdehyde <=> Succinate. Succinate semialdehyde + NAD+ + H2O <=> Succinate + NADH + H+ (R00713, EC 1.2.1.16). Catalysed by succinate-semialdehyde dehydrogenase / glutarate-semialdehyde dehydrogenase: gabD2 (STRMOE7_23570), STRMOE7_32145. Alternatively: Succinate semialdehyde + NADP+ + H2O <=> Succinate + NADPH + H+ (R00714, EC 1.2.1.16, 1.2.1.79). Catalysed by succinate-semialdehyde dehydrogenase / glutarate-semialdehyde dehydrogenase: gabD2, STRMOE7_32145.

## Reaction sequence 31
Step 1: L-Methionine <=> S-Adenosyl-L-methionine. Orthophosphate + Diphosphate + S-Adenosyl-L-methionine <=> ATP + L-Methionine + H2O (R00177, EC 2.5.1.6). Catalysed by S-adenosylmethionine synthetase: STRMOE7_07930.
Step 2: S-Adenosyl-L-methionine <=> S-Adenosyl-L-homocysteine. S-Adenosyl-L-methionine + DNA cytosine <=> S-Adenosyl-L-homocysteine + 5-Methylcytosine in DNA (R04858, EC 2.1.1.37). Catalysed by DNA (cytosine-5)-methyltransferase 1: STRMOE7_22920, STRMOE7_22925.
Step 3: S-Adenosyl-L-homocysteine <=> L-Homocysteine. S-Adenosyl-L-homocysteine + H2O <=> Adenosine + L-Homocysteine (R00192, EC 3.13.2.1). Catalysed by adenosylhomocysteinase: STRMOE7_15655.
Step 4: L-Serine + L-Homocysteine <=> L-Cystathionine. L-Serine + L-Homocysteine <=> L-Cystathionine + H2O (R01290, EC 4.2.1.22). Catalysed by cystathionine beta-synthase: STRMOE7_16000.

## Reaction sequence 32
Step 1: IMP <=> N6-(1,2-Dicarboxyethyl)-AMP. GTP + IMP + L-Aspartate <=> GDP + Orthophosphate + N6-(1,2-Dicarboxyethyl)-AMP (R01135, EC 6.3.4.4). Catalysed by adenylosuccinate synthase: STRMOE7_06315, STRMOE7_18730.
Step 2: N6-(1,2-Dicarboxyethyl)-AMP <=> AMP. N6-(1,2-Dicarboxyethyl)-AMP <=> Fumarate + AMP (R01083, EC 4.3.2.2). Catalysed by adenylosuccinate lyase: STRMOE7_34830.
Step 3: AMP <=> ADP. ATP + AMP <=> 2 ADP (R00127, EC 2.7.4.3). Catalysed by adenylate kinase: STRMOE7_17535.
Step 4: ADP <=> ATP. ATP + NDP <=> ADP + Nucleoside triphosphate (R00331, EC 2.7.4.6). Catalysed by nucleoside-diphosphate kinase: STRMOE7_13850.

## Reaction sequence 33
Step 1: Choline <=> Betaine aldehyde. Choline + Oxygen <=> Betaine aldehyde + Hydrogen peroxide (R01022, EC 1.1.3.17). Catalysed by choline oxidase: STRMOE7_04980, STRMOE7_31465.

This pathway is Metabolic pathways - Streptomyces sp. MOE7.
KEGG pathway stro01100
